Cardiolipin Biosynthesis CL(22:5(4Z,7Z,10Z,13Z,16Z)/20:2(11Z,14Z)/20:2(11Z,14Z)/22:5(7Z,10Z,13Z,16Z,19Z)) (SMP0713623)

Organism: Rattus norvegicus
Category: Metabolite Pathway / Metabolic

Summary:
Cardiolipin (CL) is an important component of the inner mitochondrial membrane where it constitutes about 20% of the total lipid composition. It is essential for the optimal function of numerous enzymes that are involved in mitochondrial energy metabolism (Wikipedia). Cardiolipin biosynthesis occurs mainly in the mitochondria, but there also exists an alternative synthesis route for CDP-diacylglycerol that takes place in the endoplasmic reticulum. This second route may supplement this pathway. All membrane-localized enzymes are coloured dark green in the image. First, dihydroxyacetone phosphate (or glycerone phosphate) from glycolysis is used by the cytosolic enzyme glycerol-3-phosphate dehydrogenase [NAD(+)] to synthesize sn-glycerol 3-phosphate. Second, the mitochondrial outer membrane enzyme glycerol-3-phosphate acyltransferase esterifies an acyl-group to the sn-1 position of sn-glycerol 3-phosphate to form 1-acyl-sn-glycerol 3-phosphate (lysophosphatidic acid or LPA). Third, the enzyme 1-acyl-sn-glycerol-3-phosphate acyltransferase converts LPA into phosphatidic acid (PA or 1,2-diacyl-sn-glycerol 3-phosphate) by esterifying an acyl-group to the sn-2 position of the glycerol backbone. PA is then transferred to the inner mitochondrial membrane to continue cardiolipin synthesis. Fourth, magnesium-dependent phosphatidate cytidylyltransferase catalyzes the conversion of PA into CDP-diacylglycerol. Fifth, CDP-diacylglycerol--glycerol-3-phosphate 3-phosphatidyltransferase synthesizes phosphatidylglycerophosphate (PGP). Sixth, phosphatidylglycerophosphatase and protein-tyrosine phosphatase dephosphorylates PGP to form phosphatidylglycerol (PG). Last, cardiolipin synthase catalyzes the synthesis of cardiolipin by transferring a phosphatidyl group from a second CDP-diacylglycerol to PG. It requires a divalent metal cation cofactor.

References:
PMID 15057822, PMID 22673903, PMID 15489334, PMID 15632090